Pyruvate metabolism in an organism or community that the file does not name
Subsystem of E. coli iJR904 (bioasp/meneco-pp), a genome-scale metabolic model of an organism or community that the file does not name. It holds 8 reactions.
The model file names no subsystems; reactions are grouped by the subsystem or pathway that their identifiers have in BiGG, VMH, KEGG or MetaCyc, so a group may be only a fragment of its pathway.

1. ACALDi
   Acetaldehyde + CoA + NAD+ -> H+ + Acetyl-CoA + NADH  (cytosol)

2. Acetaldehyde dehydrogenase (ADHEr)
   Acetyl-CoA + 2 H+ + 2 NADH <-> 2 NAD+ + Ethanol + CoA  (cytosol)

3. Phosphotransacetylase (PTAr), EC 2.3.1.8
   Acetyl-CoA + Phosphate <-> Acetyl phosphate + CoA  (cytosol)

4. Acetate kinase (ACKr), EC 2.7.2.1, 2.7.2.15
   Acetate + ATP C10H12N5O13P3 <-> ADP C10H12N5O10P2 + Acetyl phosphate  (cytosol)

5. Acetyl-CoA synthetase (ACS), EC 6.2.1.1
   Acetate + ATP C10H12N5O13P3 + CoA -> Diphosphate + AMP C10H12N5O7P + Acetyl-CoA  (cytosol)

6. D-lactate dehydrogenase (LDH_D), EC 1.1.1.28
   lac-D + NAD+ <-> Pyruvate + H+ + NADH  (cytosol)

7. Pyruvate formate lyase (PFL), EC 2.3.1.54
   CoA + Pyruvate -> Formate + Acetyl-CoA  (cytosol)

8. Formate-hydrogen lyase (FHL)
   Formate + H+ -> CO2 + Hydrogen  (cytosol)